Cysteine Metabolism in Saccharomyces cerevisiae S288C
Subsystem of Results_151015_negative_control_0.25_iMM904_NADcorrected_1127_FTHFLm_g_m_n_c (tlawrence3/Tasmanian-Devil), a genome-scale metabolic model of Saccharomyces cerevisiae S288C. It holds 5 reactions and 7 genes.
The model file names no subsystems; reactions are grouped by the subsystem or pathway that their identifiers have in BiGG, VMH, KEGG or MetaCyc, so a group may be only a fragment of its pathway.

- O Acetyl L serine → Acetate + L_Cysteine in the cytosol. Cysteine synthase (EC 2.5.1.47, 2.5.1.65), encoded by MCY1 [YGR012W].
- AMP ⇌ Adenosine 5 phosphosulfate in the cytosol. Sulfate adenylyltransferase  ADP (EC 2.7.7.5), encoded by APA1 [YCL050C].
- Adenosine 5 phosphosulfate → 3 Phosphoadenylyl sulfate in the cytosol. Adenylyl-sulfate kinase (EC 2.7.1.25), encoded by MET14 [YKL001C].
- 3 Phosphoadenylyl sulfate + Reduced_thioredoxin → Adenosine 3 5 bisphosphate + Oxidized_thioredoxin in the cytosol. Phosphoadenylyl-sulfate reductase (thioredoxin) (EC 1.8.4.8), encoded by (MET16 [YPR167C] and TRX1 [YLR043C]) or (MET16 [YPR167C] and TRX2 [YGR209C]).
- Adenosine 3 5 bisphosphate → AMP in the cytosol. 3',5'-bisphosphate nucleotidase (EC 3.1.3.7, 3.1.3.97), encoded by MET22 [YOL064C].

Genes: MET14, MET22, MCY1, MET16, TRX1, TRX2, APA1